Biosynthesis of amino acids - Sphingopyxis indica
KEGG pathway sina01230
Organism: Sphingopyxis indica (Prokaryotes > Bacteria > Alphaproteobacteria > Sphingopyxis)
Genes are placed on KEGG's reference pathway by orthology. The organism may not use every step.
Only part of this genome's gene assignments is listed here.
Class: Pathway map

[Valine/isoleucine biosynthesis, pyruvate => valine / 2-oxobutanoate => isoleucine (module M00019, complete in this genome)]
(1) Pyruvate => (S)-2-Acetolactate. (S)-2-Acetolactate + CO2 <=> 2 Pyruvate (R00226, EC 2.2.1.6). Catalysed by acetolactate synthase I/II/III large subunit: ilvB (KNJ79_07825), KNJ79_13180; acetolactate synthase I/III small subunit: ilvN (KNJ79_07820).
(2) (S)-2-Acetolactate <=> 3-Hydroxy-3-methyl-2-oxobutanoic acid (R05071, EC 1.1.1.86). Catalysed by ketol-acid reductoisomerase: ilvC (KNJ79_07815).
(3) 3-Hydroxy-3-methyl-2-oxobutanoic acid => (R)-2,3-Dihydroxy-3-methylbutanoate. (R)-2,3-Dihydroxy-3-methylbutanoate + NADP+ <=> 3-Hydroxy-3-methyl-2-oxobutanoic acid + NADPH + H+ (R04440, EC 1.1.1.86). Catalysed by ketol-acid reductoisomerase: ilvC.
- Alternative to steps 2-3: (S)-2-Acetolactate => (R)-2,3-Dihydroxy-3-methylbutanoate. (R)-2,3-Dihydroxy-3-methylbutanoate + NADP+ <=> (S)-2-Acetolactate + NADPH + H+ (R04439, EC 1.1.1.86). Catalysed by ketol-acid reductoisomerase: ilvC.
(4) (R)-2,3-Dihydroxy-3-methylbutanoate => 3-Methyl-2-oxobutanoic acid. (R)-2,3-Dihydroxy-3-methylbutanoate <=> 3-Methyl-2-oxobutanoic acid + H2O (R04441, EC 4.2.1.9). Catalysed by dihydroxy-acid dehydratase: ilvD (KNJ79_08245).
(5) 3-Methyl-2-oxobutanoic acid <=> L-Valine. L-Valine + 2-Oxoglutarate <=> 3-Methyl-2-oxobutanoic acid + L-Glutamate (R01214, EC 2.6.1.42). Catalysed by branched-chain amino acid aminotransferase: KNJ79_04070.
(6) New starting compound: 2-Oxobutanoate => (S)-2-Aceto-2-hydroxybutanoate. Pyruvate + 2-Oxobutanoate <=> (S)-2-Aceto-2-hydroxybutanoate + CO2 (R08648, EC 2.2.1.6). Catalysed by acetolactate synthase I/II/III large subunit: ilvB, KNJ79_13180; acetolactate synthase I/III small subunit: ilvN.
(7) (S)-2-Aceto-2-hydroxybutanoate <=> (R)-3-Hydroxy-3-methyl-2-oxopentanoate (R05069, EC 1.1.1.86). Catalysed by ketol-acid reductoisomerase: ilvC.
(8) (R)-3-Hydroxy-3-methyl-2-oxopentanoate => (R)-2,3-Dihydroxy-3-methylpentanoate. (R)-2,3-Dihydroxy-3-methylpentanoate + NADP+ <=> (R)-3-Hydroxy-3-methyl-2-oxopentanoate + NADPH + H+ (R05068, EC 1.1.1.86). Catalysed by ketol-acid reductoisomerase: ilvC.
(9) (R)-2,3-Dihydroxy-3-methylpentanoate => (S)-3-Methyl-2-oxopentanoic acid. (R)-2,3-Dihydroxy-3-methylpentanoate <=> (S)-3-Methyl-2-oxopentanoic acid + H2O (R05070, EC 4.2.1.9). Catalysed by dihydroxy-acid dehydratase: ilvD.
(10) (S)-3-Methyl-2-oxopentanoic acid <=> L-Isoleucine. L-Isoleucine + 2-Oxoglutarate <=> (S)-3-Methyl-2-oxopentanoic acid + L-Glutamate (R02199, EC 2.6.1.42). Catalysed by branched-chain amino acid aminotransferase: KNJ79_04070.

[Lysine biosynthesis, succinyl-DAP pathway, aspartate => lysine (module M00016, complete in this genome)]
(1) L-Aspartate => 4-Phospho-L-aspartate. ATP + L-Aspartate <=> ADP + 4-Phospho-L-aspartate (R00480, EC 2.7.2.4). Catalysed by aspartate kinase: KNJ79_07375, KNJ79_15525.
(2) 4-Phospho-L-aspartate => L-Aspartate 4-semialdehyde. L-Aspartate 4-semialdehyde + Orthophosphate + NADP+ <=> 4-Phospho-L-aspartate + NADPH + H+ (R02291, EC 1.2.1.11). Catalysed by aspartate-semialdehyde dehydrogenase: KNJ79_03430.
(3) L-Aspartate 4-semialdehyde => (2S,4S)-4-Hydroxy-2,3,4,5-tetrahydrodipicolinate. L-Aspartate 4-semialdehyde + Pyruvate <=> (2S,4S)-4-Hydroxy-2,3,4,5-tetrahydrodipicolinate + H2O (R10147, EC 4.3.3.7). Catalysed by 4-hydroxy-tetrahydrodipicolinate synthase: dapA (KNJ79_07290).
(4) (2S,4S)-4-Hydroxy-2,3,4,5-tetrahydrodipicolinate => 2,3,4,5-Tetrahydrodipicolinate. 2,3,4,5-Tetrahydrodipicolinate + NAD+ + H2O <=> (2S,4S)-4-Hydroxy-2,3,4,5-tetrahydrodipicolinate + NADH + H+ (R04198, EC 1.17.1.8). Catalysed by 4-hydroxy-tetrahydrodipicolinate reductase: dapB (KNJ79_18960). Alternatively: 2,3,4,5-Tetrahydrodipicolinate + NADP+ + H2O <=> (2S,4S)-4-Hydroxy-2,3,4,5-tetrahydrodipicolinate + NADPH + H+ (R04199, EC 1.17.1.8). Catalysed by 4-hydroxy-tetrahydrodipicolinate reductase: dapB.
(5) 2,3,4,5-Tetrahydrodipicolinate => N-Succinyl-2-L-amino-6-oxoheptanedioate. Succinyl-CoA + 2,3,4,5-Tetrahydrodipicolinate + H2O <=> CoA + N-Succinyl-2-L-amino-6-oxoheptanedioate (R04365, EC 2.3.1.117). Catalysed by 2,3,4,5-tetrahydropyridine-2,6-dicarboxylate N-succinyltransferase: dapD (KNJ79_21830).
(6) N-Succinyl-2-L-amino-6-oxoheptanedioate => N-Succinyl-LL-2,6-diaminoheptanedioate. N-Succinyl-LL-2,6-diaminoheptanedioate + 2-Oxoglutarate <=> N-Succinyl-2-L-amino-6-oxoheptanedioate + L-Glutamate (R04475, EC 2.6.1.17). Catalysed by acetylornithine/N-succinyldiaminopimelate aminotransferase: KNJ79_10290.
(7) N-Succinyl-LL-2,6-diaminoheptanedioate => LL-2,6-Diaminoheptanedioate. N-Succinyl-LL-2,6-diaminoheptanedioate + H2O <=> Succinate + LL-2,6-Diaminoheptanedioate (R02734, EC 3.5.1.18). Catalysed by succinyl-diaminopimelate desuccinylase: dapE (KNJ79_18560).
(8) LL-2,6-Diaminoheptanedioate <=> meso-2,6-Diaminoheptanedioate (R02735, EC 5.1.1.7). Catalysed by diaminopimelate epimerase: dapF (KNJ79_03375).
(9) meso-2,6-Diaminoheptanedioate => L-Lysine. meso-2,6-Diaminoheptanedioate <=> L-Lysine + CO2 (R00451, EC 4.1.1.20). Catalysed by diaminopimelate decarboxylase: lysA (KNJ79_04305), KNJ79_14075.

[Histidine biosynthesis, PRPP => histidine (module M00026, complete in this genome)]
(1) 5-Phospho-alpha-D-ribose 1-diphosphate => 1-(5-Phospho-D-ribosyl)-ATP. 1-(5-Phospho-D-ribosyl)-ATP + Diphosphate <=> ATP + 5-Phospho-alpha-D-ribose 1-diphosphate (R01071, EC 2.4.2.17). Catalysed by ATP phosphoribosyltransferase: KNJ79_16060.
(2) 1-(5-Phospho-D-ribosyl)-ATP => Phosphoribosyl-AMP. 1-(5-Phospho-D-ribosyl)-ATP + H2O <=> Phosphoribosyl-AMP + Diphosphate (R04035, EC 3.6.1.31). Catalysed by phosphoribosyl-ATP pyrophosphohydrolase: KNJ79_01500.
(3) Phosphoribosyl-AMP => 5-(5-Phospho-D-ribosylaminoformimino)-1-(5-phosphoribosyl)-imidazole-4-carboxamide. Phosphoribosyl-AMP + H2O <=> 5-(5-Phospho-D-ribosylaminoformimino)-1-(5-phosphoribosyl)-imidazole-4-carboxamide (R04037, EC 3.5.4.19). Catalysed by phosphoribosyl-AMP cyclohydrolase: hisI (KNJ79_09950).
(4) 5-(5-Phospho-D-ribosylaminoformimino)-1-(5-phosphoribosyl)-imidazole-4-carboxamide <=> N-(5'-Phospho-D-1'-ribulosylformimino)-5-amino-1-(5''-phospho-D-ribosyl)-4-imidazolecarboxamide (R04640, EC 5.3.1.16). Catalysed by phosphoribosylformimino-5-aminoimidazole carboxamide ribotide isomerase: hisA (KNJ79_02930).
(5) N-(5'-Phospho-D-1'-ribulosylformimino)-5-amino-1-(5''-phospho-D-ribosyl)-4-imidazolecarboxamide => D-erythro-1-(Imidazol-4-yl)glycerol 3-phosphate. N-(5'-Phospho-D-1'-ribulosylformimino)-5-amino-1-(5''-phospho-D-ribosyl)-4-imidazolecarboxamide + L-Glutamine <=> D-erythro-1-(Imidazol-4-yl)glycerol 3-phosphate + 1-(5'-Phosphoribosyl)-5-amino-4-imidazolecarboxamide + L-Glutamate (R04558, EC 4.3.2.10). Catalysed by imidazole glycerol-phosphate synthase subunit HisF: hisF (KNJ79_02935); imidazole glycerol-phosphate synthase subunit HisH: hisH (KNJ79_02925).
(6) D-erythro-1-(Imidazol-4-yl)glycerol 3-phosphate => 3-(Imidazol-4-yl)-2-oxopropyl phosphate. D-erythro-1-(Imidazol-4-yl)glycerol 3-phosphate <=> 3-(Imidazol-4-yl)-2-oxopropyl phosphate + H2O (R03457, EC 4.2.1.19). Catalysed by imidazoleglycerol-phosphate dehydratase: hisB (KNJ79_02920).
(7) 3-(Imidazol-4-yl)-2-oxopropyl phosphate => L-Histidinol phosphate. L-Histidinol phosphate + 2-Oxoglutarate <=> 3-(Imidazol-4-yl)-2-oxopropyl phosphate + L-Glutamate (R03243, EC 2.6.1.9). Catalysed by histidinol-phosphate aminotransferase: KNJ79_22135.
(8) L-Histidinol phosphate => L-Histidinol. L-Histidinol phosphate + H2O <=> L-Histidinol + Orthophosphate (R03013, EC 3.1.3.15). Catalysed by histidinol-phosphatase: hisN (KNJ79_18880).
(9) L-Histidinol => L-Histidinal. L-Histidinol + NAD+ <=> L-Histidinal + NADH + H+ (R03012, EC 1.1.1.23). Catalysed by histidinol dehydrogenase: hisD (KNJ79_16055).
(10) L-Histidinal => L-Histidine. L-Histidinal + H2O + NAD+ <=> L-Histidine + NADH + H+ (R01163, EC 1.1.1.23). Catalysed by histidinol dehydrogenase: hisD.

[Shikimate pathway, phosphoenolpyruvate + erythrose-4P => chorismate (module M00022, complete in this genome)]
(1) Phosphoenolpyruvate + D-Erythrose 4-phosphate => 2-Dehydro-3-deoxy-D-arabino-heptonate 7-phosphate. Phosphoenolpyruvate + D-Erythrose 4-phosphate + H2O <=> 2-Dehydro-3-deoxy-D-arabino-heptonate 7-phosphate + Orthophosphate (R01826, EC 2.5.1.54). Catalysed by 3-deoxy-7-phosphoheptulonate synthase: KNJ79_16490.
(2) 2-Dehydro-3-deoxy-D-arabino-heptonate 7-phosphate => 3-Dehydroquinate. 2-Dehydro-3-deoxy-D-arabino-heptonate 7-phosphate <=> 3-Dehydroquinate + Orthophosphate (R03083, EC 4.2.3.4). Catalysed by 3-dehydroquinate synthase: aroB (KNJ79_12570).
(3) 3-Dehydroquinate => 3-Dehydroshikimate. 3-Dehydroquinate <=> 3-Dehydroshikimate + H2O (R03084, EC 4.2.1.10). Catalysed by 3-dehydroquinate dehydratase II: KNJ79_06290.
(4) 3-Dehydroshikimate => Shikimate. Shikimate + NADP+ <=> 3-Dehydroshikimate + NADPH + H+ (R02413, EC 1.1.1.25). Catalysed by shikimate dehydrogenase: aroE (KNJ79_21895).
(5) Shikimate => Shikimate 3-phosphate. ATP + Shikimate <=> ADP + Shikimate 3-phosphate (R02412, EC 2.7.1.71). Catalysed by shikimate kinase: KNJ79_12565.
(6) Shikimate 3-phosphate => 5-O-(1-Carboxyvinyl)-3-phosphoshikimate. Phosphoenolpyruvate + Shikimate 3-phosphate <=> Orthophosphate + 5-O-(1-Carboxyvinyl)-3-phosphoshikimate (R03460, EC 2.5.1.19). Catalysed by 3-phosphoshikimate 1-carboxyvinyltransferase: aroA (KNJ79_14445).
(7) 5-O-(1-Carboxyvinyl)-3-phosphoshikimate => Chorismate. 5-O-(1-Carboxyvinyl)-3-phosphoshikimate <=> Chorismate + Orthophosphate (R01714, EC 4.2.3.5). Catalysed by chorismate synthase: aroC (KNJ79_13070).

[Tryptophan biosynthesis, chorismate => tryptophan (module M00023, complete in this genome)]
(1) Chorismate => Anthranilate. Chorismate + Ammonia <=> Anthranilate + Pyruvate + H2O (R00985, EC 4.1.3.27). Catalysed by anthranilate synthase component I: trpE (KNJ79_06955); anthranilate synthase component II: KNJ79_06950. Alternatively: Chorismate + L-Glutamine <=> Anthranilate + Pyruvate + L-Glutamate (R00986, EC 4.1.3.27). Catalysed by anthranilate synthase component I: trpE; anthranilate synthase component II: KNJ79_06950.
(2) Anthranilate => N-(5-Phospho-D-ribosyl)anthranilate. N-(5-Phospho-D-ribosyl)anthranilate + Diphosphate <=> Anthranilate + 5-Phospho-alpha-D-ribose 1-diphosphate (R01073, EC 2.4.2.18). Catalysed by anthranilate phosphoribosyltransferase: trpD (KNJ79_06945).
(3) N-(5-Phospho-D-ribosyl)anthranilate <=> 1-(2-Carboxyphenylamino)-1-deoxy-D-ribulose 5-phosphate (R03509, EC 5.3.1.24). Catalysed by phosphoribosylanthranilate isomerase: KNJ79_10450.
(4) 1-(2-Carboxyphenylamino)-1-deoxy-D-ribulose 5-phosphate => Indoleglycerol phosphate. 1-(2-Carboxyphenylamino)-1-deoxy-D-ribulose 5-phosphate <=> Indoleglycerol phosphate + CO2 + H2O (R03508, EC 4.1.1.48). Catalysed by indole-3-glycerol phosphate synthase: trpC (KNJ79_06940).
(5) Indoleglycerol phosphate => L-Tryptophan. L-Serine + Indoleglycerol phosphate <=> L-Tryptophan + D-Glyceraldehyde 3-phosphate + H2O (R02722, EC 4.2.1.20). Catalysed by tryptophan synthase alpha chain: trpA (KNJ79_10435); tryptophan synthase beta chain: trpB (KNJ79_10445).

[Glycolysis, core module involving three-carbon compounds (module M00002, complete in this genome)]
(1) Glycerone phosphate <=> D-Glyceraldehyde 3-phosphate. D-Glyceraldehyde 3-phosphate <=> Glycerone phosphate (R01015, EC 5.3.1.1). Catalysed by triosephosphate isomerase (TIM): tpiA (KNJ79_06965).
(2) D-Glyceraldehyde 3-phosphate <=> 3-Phospho-D-glyceroyl phosphate. D-Glyceraldehyde 3-phosphate + Orthophosphate + NAD+ <=> 3-Phospho-D-glyceroyl phosphate + NADH + H+ (R01061, EC 1.2.1.12). Catalysed by glyceraldehyde 3-phosphate dehydrogenase (phosphorylating): gap (KNJ79_11265).
(3) 3-Phospho-D-glyceroyl phosphate <=> 3-Phospho-D-glycerate. ATP + 3-Phospho-D-glycerate <=> ADP + 3-Phospho-D-glyceroyl phosphate (R01512, EC 2.7.2.3). Catalysed by phosphoglycerate kinase: KNJ79_11260.
(4) 3-Phospho-D-glycerate <=> 2-Phospho-D-glycerate. 2-Phospho-D-glycerate <=> 3-Phospho-D-glycerate (R01518, EC 5.4.2.11). Catalysed by 2,3-bisphosphoglycerate-dependent phosphoglycerate mutase: gpmA (KNJ79_21840).
(5) 2-Phospho-D-glycerate <=> Phosphoenolpyruvate. 2-Phospho-D-glycerate <=> Phosphoenolpyruvate + H2O (R00658, EC 4.2.1.11). Catalysed by enolase 1/2/3: eno (KNJ79_08500), eno (KNJ79_11635).
(6) Phosphoenolpyruvate => Pyruvate. ATP + Pyruvate <=> ADP + Phosphoenolpyruvate (R00200, EC 2.7.1.40). Catalysed by pyruvate kinase: pyk (KNJ79_14235).

[Threonine biosynthesis, aspartate => homoserine => threonine (module M00018, complete in this genome)]
(1) L-Aspartate => 4-Phospho-L-aspartate. Reaction R00480 (KNJ79_07375, KNJ79_15525), as in step 1 of module M00016.
(2) 4-Phospho-L-aspartate => L-Aspartate 4-semialdehyde. Reaction R02291 (KNJ79_03430), as in step 2 of module M00016.
(3) L-Aspartate 4-semialdehyde => L-Homoserine. L-Homoserine + NAD+ <=> L-Aspartate 4-semialdehyde + NADH + H+ (R01773, EC 1.1.1.3). Catalysed by homoserine dehydrogenase: KNJ79_17600. Alternatively: L-Homoserine + NADP+ <=> L-Aspartate 4-semialdehyde + NADPH + H+ (R01775, EC 1.1.1.3). Catalysed by homoserine dehydrogenase: KNJ79_17600.
(4) L-Homoserine => O-Phospho-L-homoserine. ATP + L-Homoserine <=> ADP + O-Phospho-L-homoserine (R01771, EC 2.7.1.39). Catalysed by homoserine kinase type II: thrB (KNJ79_07925).
(5) O-Phospho-L-homoserine => L-Threonine. O-Phospho-L-homoserine + H2O <=> L-Threonine + Orthophosphate (R01466, EC 4.2.3.1). Catalysed by threonine synthase: KNJ79_08440.

[Ornithine biosynthesis, glutamate => ornithine (module M00028, complete in this genome)]
(1) L-Glutamate => N-Acetyl-L-glutamate. Acetyl-CoA + L-Glutamate <=> CoA + N-Acetyl-L-glutamate (R00259, EC 2.3.1.1). Catalysed by glutamate N-acetyltransferase / amino-acid N-acetyltransferase: argJ (KNJ79_03855).
(2) N-Acetyl-L-glutamate => N-Acetyl-L-glutamate 5-phosphate. ATP + N-Acetyl-L-glutamate <=> ADP + N-Acetyl-L-glutamate 5-phosphate (R02649, EC 2.7.2.8). Catalysed by acetylglutamate kinase: argB (KNJ79_01255).
(3) N-Acetyl-L-glutamate 5-phosphate => N-Acetyl-L-glutamate 5-semialdehyde. N-Acetyl-L-glutamate 5-semialdehyde + Orthophosphate + NADP+ <=> N-Acetyl-L-glutamate 5-phosphate + NADPH + H+ (R03443, EC 1.2.1.38). Catalysed by N-acetyl-gamma-glutamyl-phosphate reductase: argC (KNJ79_04590).
(4) N-Acetyl-L-glutamate 5-semialdehyde => N-Acetylornithine. N-Acetylornithine + 2-Oxoglutarate <=> N-Acetyl-L-glutamate 5-semialdehyde + L-Glutamate (R02283, EC 2.6.1.11). Catalysed by acetylornithine/N-succinyldiaminopimelate aminotransferase: KNJ79_10290.
(5) N-Acetylornithine => L-Ornithine. N-Acetylornithine + L-Glutamate <=> L-Ornithine + N-Acetyl-L-glutamate (R02282, EC 2.3.1.35). Catalysed by glutamate N-acetyltransferase / amino-acid N-acetyltransferase: argJ.

[Pentose phosphate pathway, non-oxidative phase, fructose-6P => ribose-5P (module M00007, complete in this genome)]
(1) D-Fructose 6-phosphate + D-Glyceraldehyde 3-phosphate <=> D-Erythrose 4-phosphate + D-Xylulose 5-phosphate (R01067, EC 2.2.1.1). Catalysed by transketolase: tkt (KNJ79_11270).
(2) D-Erythrose 4-phosphate + D-Fructose 6-phosphate <=> Sedoheptulose 7-phosphate + D-Glyceraldehyde 3-phosphate. Sedoheptulose 7-phosphate + D-Glyceraldehyde 3-phosphate <=> D-Erythrose 4-phosphate + D-Fructose 6-phosphate (R08575, EC 2.2.1.2). Catalysed by transaldolase: fsa (KNJ79_12595).
(3) Sedoheptulose 7-phosphate + D-Glyceraldehyde 3-phosphate <=> D-Ribose 5-phosphate + D-Xylulose 5-phosphate (R01641, EC 2.2.1.1). Catalysed by transketolase: tkt.
(4) D-Xylulose 5-phosphate <=> D-Ribulose 5-phosphate. D-Ribulose 5-phosphate <=> D-Xylulose 5-phosphate (R01529, EC 5.1.3.1). Catalysed by ribulose-phosphate 3-epimerase: KNJ79_02835.
(5) D-Ribulose 5-phosphate <=> D-Ribose 5-phosphate. D-Ribose 5-phosphate <=> D-Ribulose 5-phosphate (R01056, EC 5.3.1.6). Catalysed by ribose 5-phosphate isomerase B: rpiB (KNJ79_11765).

[Serine biosynthesis, glycerate-3P => serine (module M00020, complete in this genome)]
(1) 3-Phospho-D-glycerate <=> 3-Phosphonooxypyruvate. 3-Phospho-D-glycerate + NAD+ <=> 3-Phosphonooxypyruvate + NADH + H+ (R01513, EC 1.1.1.95). Catalysed by D-3-phosphoglycerate dehydrogenase / 2-oxoglutarate reductase: serA (KNJ79_13275).
(2) 3-Phosphonooxypyruvate <=> O-Phospho-L-serine. O-Phospho-L-serine + 2-Oxoglutarate <=> 3-Phosphonooxypyruvate + L-Glutamate (R04173, EC 2.6.1.52). Catalysed by phosphoserine aminotransferase: KNJ79_13270.
(3) O-Phospho-L-serine => L-Serine. O-Phospho-L-serine + H2O <=> L-Serine + Orthophosphate (R00582, EC 3.1.3.3). Catalysed by phosphoserine phosphatase: serB (KNJ79_07835).

[Citrate cycle, first carbon oxidation, oxaloacetate => 2-oxoglutarate (module M00010, complete in this genome)]
(1) Oxaloacetate + Acetyl-CoA => Citrate. Citrate + CoA <=> Acetyl-CoA + H2O + Oxaloacetate (R00351, EC 2.3.3.1). Catalysed by citrate synthase: KNJ79_15620.
(2) Citrate => Isocitrate. Citrate <=> cis-Aconitate + H2O (R01325, EC 4.2.1.3). Catalysed by aconitate hydratase: acnA (KNJ79_16240). Then: Isocitrate <=> cis-Aconitate + H2O (R01900, EC 4.2.1.3). Catalysed by aconitate hydratase: acnA. Alternatively: Citrate <=> Isocitrate (R01324, EC 4.2.1.3). Catalysed by aconitate hydratase: acnA.
(3) Isocitrate => 2-Oxoglutarate. Isocitrate + NADP+ <=> Oxalosuccinate + NADPH + H+ (R01899, EC 1.1.1.42). Catalysed by isocitrate dehydrogenase: KNJ79_15025. Then: Oxalosuccinate <=> 2-Oxoglutarate + CO2 (R00268, EC 1.1.1.42). Catalysed by isocitrate dehydrogenase: KNJ79_15025. Alternatively: Isocitrate + NADP+ <=> 2-Oxoglutarate + CO2 + NADPH + H+ (R00267, EC 1.1.1.42). Catalysed by isocitrate dehydrogenase: KNJ79_15025.

[Proline biosynthesis, glutamate => proline (module M00015, complete in this genome)]
(1) L-Glutamate => L-Glutamyl 5-phosphate. ATP + L-Glutamate <=> ADP + L-Glutamyl 5-phosphate (R00239, EC 2.7.2.11). Catalysed by glutamate 5-kinase: KNJ79_16550.
(2) L-Glutamyl 5-phosphate => L-Glutamate 5-semialdehyde. L-Glutamate 5-semialdehyde + Orthophosphate + NADP+ <=> L-Glutamyl 5-phosphate + NADPH + H+ (R03313, EC 1.2.1.41). Catalysed by glutamate-5-semialdehyde dehydrogenase: KNJ79_16120.
(3) L-Glutamate 5-semialdehyde => (S)-1-Pyrroline-5-carboxylate. L-Glutamate 5-semialdehyde <=> (S)-1-Pyrroline-5-carboxylate + H2O (R03314). Non-enzymatic.
(4) (S)-1-Pyrroline-5-carboxylate => L-Proline. L-Proline + NADP+ <=> (S)-1-Pyrroline-5-carboxylate + NADPH + H+ (R01251, EC 1.5.1.2). Catalysed by pyrroline-5-carboxylate reductase: proC (KNJ79_04060).

[Arginine biosynthesis, ornithine => arginine (module M00844, complete in this genome)]
(1) Carbamoyl phosphate + L-Ornithine => L-Citrulline. Carbamoyl phosphate + L-Ornithine <=> Orthophosphate + L-Citrulline (R01398, EC 2.1.3.3). Catalysed by ornithine carbamoyltransferase: argF (KNJ79_10295).
(2) L-Citrulline + L-Aspartate => N-(L-Arginino)succinate. ATP + L-Citrulline + L-Aspartate <=> AMP + Diphosphate + N-(L-Arginino)succinate (R01954, EC 6.3.4.5). Catalysed by argininosuccinate synthase: KNJ79_13375.
(3) N-(L-Arginino)succinate => L-Arginine + Fumarate. N-(L-Arginino)succinate <=> Fumarate + L-Arginine (R01086, EC 4.3.2.1). Catalysed by argininosuccinate lyase: argH (KNJ79_04295).

[Cysteine biosynthesis, serine => cysteine (module M00021, complete in this genome)]
(1) L-Serine => O-Acetyl-L-serine. L-Serine + Acetyl-CoA <=> O-Acetyl-L-serine + CoA (R00586, EC 2.3.1.30). Catalysed by serine O-acetyltransferase: cysE (KNJ79_11600).
(2) O-Acetyl-L-serine + Hydrogen sulfide => L-Cysteine. O-Acetyl-L-serine + Hydrogen sulfide <=> L-Cysteine + Acetate (R00897, EC 2.5.1.47). Catalysed by cysteine synthase: KNJ79_05980, cysK (KNJ79_11420).

[Methionine biosynthesis, aspartate => homoserine => methionine (module M00017, partly present)]
(1) L-Aspartate => 4-Phospho-L-aspartate. Reaction R00480 (KNJ79_07375, KNJ79_15525), as in step 1 of module M00016.
(2) 4-Phospho-L-aspartate => L-Aspartate 4-semialdehyde. Reaction R02291 (KNJ79_03430), as in step 2 of module M00016.
(3) L-Aspartate 4-semialdehyde => L-Homoserine. Reaction R01773 (KNJ79_17600), as in step 3 of module M00018. Alternatively: Reaction R01775 (KNJ79_17600), as in step 3 of module M00018.
(4) L-Homoserine => O-Succinyl-L-homoserine. Succinyl-CoA + L-Homoserine <=> CoA + O-Succinyl-L-homoserine (R01777, EC 2.3.1.46). Catalysed by homoserine O-acetyltransferase/O-succinyltransferase: KNJ79_22130.
(5) O-Succinyl-L-homoserine => L-Cystathionine. Reaction R03260.
(6) From the product of step 3: L-Homoserine => O-Phospho-L-homoserine. Reaction R01771 (thrB), as in step 4 of module M00018.
(7) O-Phospho-L-homoserine => L-Cystathionine. Reaction R13363.
(8) L-Cystathionine => L-Homocysteine. L-Cystathionine + H2O <=> L-Homocysteine + Ammonia + Pyruvate (R01286, EC 4.4.1.13). Catalysed by cysteine-S-conjugate beta-lyase: metC (KNJ79_00710), metC (KNJ79_02530).
(9) L-Homocysteine => L-Methionine. 5-Methyltetrahydrofolate + L-Homocysteine <=> Tetrahydrofolate + L-Methionine (R00946, EC 2.1.1.13). Catalysed by 5-methyltetrahydrofolate--homocysteine methyltransferase: KNJ79_04005, metH (KNJ79_04015). Alternatively: 5-Methyltetrahydropteroyltri-L-glutamate + L-Homocysteine <=> Tetrahydropteroyltri-L-glutamate + L-Methionine (R04405, EC 2.1.1.14). Catalysed by 5-methyltetrahydropteroyltriglutamate--homocysteine methyltransferase: metE (KNJ79_05625), KNJ79_08515.

[Phenylalanine biosynthesis, chorismate => phenylpyruvate => phenylalanine (module M00024, partly present)]
(1) Chorismate <=> Prephenate (R01715, EC 5.4.99.5). Catalysed by chorismate mutase: KNJ79_11685.
(2) Prephenate => Phenylpyruvate. Prephenate <=> Phenylpyruvate + H2O + CO2 (R01373, EC 4.2.1.51). Catalysed by prephenate dehydratase: KNJ79_13245.
(3) Phenylpyruvate => L-Phenylalanine. L-Phenylalanine + 2-Oxoglutarate <=> Phenylpyruvate + L-Glutamate (R00694, EC 2.6.1.1, 2.6.1.9). Catalysed by aspartate aminotransferase: KNJ79_03665; histidinol-phosphate aminotransferase: KNJ79_22135.

[Isoleucine biosynthesis, pyruvate => 2-oxobutanoate (module M00535, partly present)]
(1) Pyruvate => (R)-2-Methylmalate. Reaction R07399.
(2) (R)-2-Methylmalate => 2-Methylmaleate. (R)-2-Methylmalate <=> 2-Methylmaleate + H2O (R03896, EC 4.2.1.35). Catalysed by 3-isopropylmalate/(R)-2-methylmalate dehydratase large subunit: leuC (KNJ79_08460), leuC (KNJ79_17000); 3-isopropylmalate/(R)-2-methylmalate dehydratase small subunit: leuD (KNJ79_08465), leuD (KNJ79_17005).
(3) 2-Methylmaleate => D-erythro-3-Methylmalate. 2-Methylmaleate + H2O <=> D-erythro-3-Methylmalate (R03898, EC 4.2.1.35). Catalysed by 3-isopropylmalate/(R)-2-methylmalate dehydratase large subunit: leuC; 3-isopropylmalate/(R)-2-methylmalate dehydratase small subunit: leuD.
(4) D-erythro-3-Methylmalate => 2-Oxobutanoate. 2-Oxobutanoate + CO2 + NADH + H+ <=> D-erythro-3-Methylmalate + NAD+ (R00994, EC 1.1.1.85). Catalysed by 3-isopropylmalate dehydrogenase: leuB (KNJ79_10545).

[Further reactions]
- L-Threonine => 2-Oxobutanoate. L-Threonine <=> 2-Oxobutanoate + Ammonia (R00996, EC 4.3.1.19). Catalysed by threonine dehydratase: KNJ79_11900, KNJ79_12825.
- L-Methionine => S-Adenosyl-L-methionine. Orthophosphate + Diphosphate + S-Adenosyl-L-methionine <=> ATP + L-Methionine + H2O (R00177, EC 2.5.1.6). Catalysed by S-adenosylmethionine synthetase: metK (KNJ79_02960).
- S-Adenosyl-L-homocysteine => S-Ribosyl-L-homocysteine. S-Adenosyl-L-homocysteine + H2O <=> S-Ribosyl-L-homocysteine + Adenine (R00194, EC 3.2.2.9). Catalysed by adenosylhomocysteine nucleosidase: KNJ79_17335.
- D-Fructose 1,6-bisphosphate <=> D-Glyceraldehyde 3-phosphate. D-Fructose 1,6-bisphosphate <=> Glycerone phosphate + D-Glyceraldehyde 3-phosphate (R01068, EC 4.1.2.13). Catalysed by fructose-bisphosphate aldolase, class I: KNJ79_11255.
- Prephenate => 3-(4-Hydroxyphenyl)pyruvate. Prephenate + NAD+ <=> 3-(4-Hydroxyphenyl)pyruvate + CO2 + NADH + H+ (R01728, EC 1.3.1.12). Catalysed by cyclohexadieny/prephenate dehydrogenase: KNJ79_22140.
- 3-(4-Hydroxyphenyl)pyruvate => L-Tyrosine. L-Tyrosine + 2-Oxoglutarate <=> 3-(4-Hydroxyphenyl)pyruvate + L-Glutamate (R00734, EC 2.6.1.1, 2.6.1.9). Catalysed by aspartate aminotransferase: KNJ79_03665; histidinol-phosphate aminotransferase: KNJ79_22135.
- L-Arogenate => L-Tyrosine. L-Arogenate + NAD+ <=> L-Tyrosine + CO2 + NADH + H+ (R00732, EC 1.3.1.43). Catalysed by cyclohexadieny/prephenate dehydrogenase: KNJ79_22140.
- L-Arogenate => L-Phenylalanine. L-Arogenate <=> L-Phenylalanine + H2O + CO2 (R00691, EC 4.2.1.51). Catalysed by prephenate dehydratase: KNJ79_13245.
- D-Ribose 5-phosphate => 5-Phospho-alpha-D-ribose 1-diphosphate. ATP + D-Ribose 5-phosphate <=> AMP + 5-Phospho-alpha-D-ribose 1-diphosphate (R01049, EC 2.7.6.1). Catalysed by ribose-phosphate pyrophosphokinase: KNJ79_18870.
- L-Aspartate 4-semialdehyde => L-2,4-Diaminobutanoate. L-Glutamate + L-Aspartate 4-semialdehyde <=> 2-Oxoglutarate + L-2,4-Diaminobutanoate (R06977, EC 2.6.1.76). Catalysed by diaminobutyrate-2-oxoglutarate transaminase: ectB (KNJ79_07390).
- 3-Methyl-2-oxobutanoic acid => alpha-Isopropylmalate. alpha-Isopropylmalate + CoA <=> Acetyl-CoA + 3-Methyl-2-oxobutanoic acid + H2O (R01213, EC 2.3.3.13). Catalysed by 2-isopropylmalate synthase: leuA (KNJ79_07780).
- alpha-Isopropylmalate => (2R,3S)-3-Isopropylmalate. (2R,3S)-3-Isopropylmalate <=> alpha-Isopropylmalate (R10170, EC 4.2.1.33). Catalysed by 3-isopropylmalate/(R)-2-methylmalate dehydratase large subunit: leuC; 3-isopropylmalate/(R)-2-methylmalate dehydratase small subunit: leuD.
- (2R,3S)-3-Isopropylmalate => 4-Methyl-2-oxopentanoate. (2R,3S)-3-Isopropylmalate + NAD+ <=> 4-Methyl-2-oxopentanoate + CO2 + NADH + H+ (R10052, EC 1.1.1.85). Catalysed by 3-isopropylmalate dehydrogenase: leuB.
- L-Aspartate <=> Oxaloacetate. L-Aspartate + 2-Oxoglutarate <=> Oxaloacetate + L-Glutamate (R00355, EC 2.6.1.1). Catalysed by aspartate aminotransferase: KNJ79_03665.
- L-Aspartate => L-Asparagine. ATP + L-Aspartate + L-Glutamine + H2O <=> AMP + Diphosphate + L-Asparagine + L-Glutamate (R00578, EC 6.3.5.4). Catalysed by asparagine synthase (glutamine-hydrolysing): KNJ79_00070, KNJ79_14025, KNJ79_21005.
- L-Glutamate => L-Glutamine. ATP + L-Glutamate + Ammonia <=> ADP + Orthophosphate + L-Glutamine (R00253, EC 6.3.1.2). Catalysed by glutamine synthetase: glnA (KNJ79_03900).
- L-Glutamine => L-Glutamate. 2 L-Glutamate + NADP+ <=> L-Glutamine + 2-Oxoglutarate + NADPH + H+ (R00114, EC 1.4.1.13). Catalysed by glutamate synthase (NADPH) large chain: gltB (KNJ79_15505); glutamate synthase (NADPH) small chain: KNJ79_15495.
- L-Threonine <=> Glycine. L-Threonine <=> Glycine + Acetaldehyde (R00751, EC 4.1.2.48). Catalysed by threonine aldolase: KNJ79_13365.
- Glycine <=> L-Serine. 5,10-Methylenetetrahydrofolate + Glycine + H2O <=> Tetrahydrofolate + L-Serine (R00945, EC 2.1.2.1). Catalysed by glycine hydroxymethyltransferase: KNJ79_11770.
- L-Serine => Pyruvate. L-Serine <=> Pyruvate + Ammonia (R00220, EC 4.3.1.17, 4.3.1.19). Catalysed by L-serine dehydratase: KNJ79_12750; threonine dehydratase: KNJ79_11900, KNJ79_12825.
- (S)-1-Pyrroline-5-carboxylate => L-Proline. L-Proline + NAD+ <=> (S)-1-Pyrroline-5-carboxylate + NADH + H+ (R01248, EC 1.5.1.2). Catalysed by pyrroline-5-carboxylate reductase: proC.
- O-Phospho-L-serine => L-Cysteine. O-Phospho-L-serine + Hydrogen sulfide <=> L-Cysteine + Orthophosphate (R07274, EC 2.5.1.47). Catalysed by cysteine synthase: KNJ79_05980, cysK.
- L-Phenylalanine => L-Tyrosine. Tetrahydrobiopterin + L-Phenylalanine + Oxygen <=> Dihydrobiopterin + L-Tyrosine + H2O (R01795, EC 1.14.16.1). Catalysed by phenylalanine-4-hydroxylase: KNJ79_03595.
- L-Histidinol => L-Histidine. L-Histidinol + 2 NAD+ + H2O <=> L-Histidine + 2 NADH + 2 H+ (R01158, EC 1.1.1.23). Catalysed by histidinol dehydrogenase: hisD.
- L-Leucine <=> 4-Methyl-2-oxopentanoate. L-Leucine + 2-Oxoglutarate <=> 4-Methyl-2-oxopentanoate + L-Glutamate (R01090, EC 2.6.1.42). Catalysed by branched-chain amino acid aminotransferase: KNJ79_04070.

[Modules complete in this genome]
- Valine/isoleucine biosynthesis, pyruvate => valine / 2-oxobutanoate => isoleucine (M00019)
- Serine biosynthesis, glycerate-3P => serine (M00020)
- Cysteine biosynthesis, serine => cysteine (M00021)
- Shikimate pathway, phosphoenolpyruvate + erythrose-4P => chorismate (M00022)
- Tryptophan biosynthesis, chorismate => tryptophan (M00023)
- Histidine biosynthesis, PRPP => histidine (M00026)
- Ornithine biosynthesis, glutamate => ornithine (M00028)
- Ectoine biosynthesis, aspartate => ectoine (M00033)
- Citrate cycle, first carbon oxidation, oxaloacetate => 2-oxoglutarate (M00010)
- Glycolysis, core module involving three-carbon compounds (M00002)
- PRPP biosynthesis, ribose-5P => PRPP (M00005)
- Pentose phosphate pathway, non-oxidative phase, fructose-6P => ribose-5P (M00007)
- Proline biosynthesis, glutamate => proline (M00015)
- Lysine biosynthesis, succinyl-DAP pathway, aspartate => lysine (M00016)
- Threonine biosynthesis, aspartate => homoserine => threonine (M00018)
- Isoleucine biosynthesis, threonine => 2-oxobutanoate => isoleucine (M00570)
- Leucine biosynthesis, 2-oxoisovalerate => 2-oxoisocaproate (M00432)
- Arginine biosynthesis, ornithine => arginine (M00844)
